AGORA2 Escherichia coli DEC11E: Transport, periplasmatic (part 4 of 5)
Organism: Escherichia coli DEC11E
1145 reactions.

684. beta-glucuronidase reaction product export Ketoprofen (2-(3-Benzoylphenyl)Propionic Acid), periplasmatic
   Ketoprofen (2-(3-Benzoylphenyl)Propionic Acid) [cytosol] → Ketoprofen (2-(3-Benzoylphenyl)Propionic Acid) [periplasm]

685. Ketoprofen (2-(3-Benzoylphenyl)Propionic Acid) diffusion extracellular to periplasm
   Ketoprofen (2-(3-Benzoylphenyl)Propionic Acid) [extracellular space] ⇌ Ketoprofen (2-(3-Benzoylphenyl)Propionic Acid) [periplasm]

686. potassium diffusion extracellular to periplasm
   potassium [extracellular space] ⇌ potassium [periplasm]

687. potassium transport via uniport reversible (facilitated diffusion), periplasmatic
   potassium [periplasm] ⇌ potassium [cytosol]

688. potassium proton antiporter irreversible, periplasmatic
   proton [periplasm] + potassium [cytosol] → proton [cytosol] + potassium [periplasm]

689. Lactulose diffusion extracellular to periplasm
   Lactulose [extracellular space] ⇌ Lactulose [periplasm]

690. Lactulose transport via proton symport, periplasmatic
   proton [periplasm] + Lactulose [periplasm] ⇌ proton [cytosol] + Lactulose [cytosol]

691. D-lactate diffusion extracellular to periplasm
   D-lactate [extracellular space] ⇌ D-lactate [periplasm]

692. D-Lactate Transport via Proton Symport, periplasmatic
   proton [periplasm] + D-lactate [periplasm] ⇌ proton [cytosol] + D-lactate [cytosol]

693. L-lactate diffusion extracellular to periplasm
   L-lactate [extracellular space] ⇌ L-lactate [periplasm]

694. L-Lactate Reversible Transport via Proton Symport, periplasmatic
   proton [periplasm] + L-lactate [periplasm] ⇌ proton [cytosol] + L-lactate [cytosol]

695. Lactose diffusion extracellular to periplasm
   Lactose [extracellular space] ⇌ Lactose [periplasm]

696. lactose transport via ABC system (import), periplasmatic
   ATP [cytosol] + Water [cytosol] + Lactose [periplasm] → ADP [cytosol] + proton [cytosol] + Lactose [cytosol] + hydrogenphosphate [cytosol]

697. Lactose transport via proton symport, periplasmatic
   proton [periplasm] + Lactose [periplasm] ⇌ proton [cytosol] + Lactose [cytosol]

698. L-cysteate(1-) diffusion extracellular to periplasm
   L-cysteate(1-) [extracellular space] ⇌ L-cysteate(1-) [periplasm]

699. L-cysteate transport via ABC system, periplasmatic
   L-cysteate(1-) [periplasm] + ATP [cytosol] + Water [cytosol] → L-cysteate(1-) [cytosol] + ADP [cytosol] + proton [cytosol] + hydrogenphosphate [cytosol]

700. L-leucine diffusion extracellular to periplasm
   L-leucine [extracellular space] ⇌ L-leucine [periplasm]

701. L-leucine transport via ABC system, periplasmatic
   ATP [cytosol] + Water [cytosol] + L-leucine [periplasm] → ADP [cytosol] + proton [cytosol] + L-leucine [cytosol] + hydrogenphosphate [cytosol]

702. L-leucine reversible transport via proton symport, periplasmatic
   proton [periplasm] + L-leucine [periplasm] ⇌ proton [cytosol] + L-leucine [cytosol]

703. beta-glucuronidase reaction product export Losartan-E3174/ losartan-M6, periplasmatic
   Losartan-E3174/ losartan-M6 [cytosol] → Losartan-E3174/ losartan-M6 [periplasm]

704. Losartan-E3174/ losartan-M6 diffusion extracellular to periplasm
   Losartan-E3174/ losartan-M6 [extracellular space] ⇌ Losartan-E3174/ losartan-M6 [periplasm]

705. Losartan-N1-glucuronide diffusion extracellular to periplasm
   Losartan-N1-glucuronide [extracellular space] ⇌ Losartan-N1-glucuronide [periplasm]

706. Glucuronate transport in via proton symport Losartan-N1-glucuronide, periplasmatic
   proton [periplasm] + Losartan-N1-glucuronide [periplasm] → proton [cytosol] + Losartan-N1-glucuronide [cytosol]

707. Losartan-M4 (glucuronide derivative) diffusion extracellular to periplasm
   Losartan-M4 (glucuronide derivative) [extracellular space] ⇌ Losartan-M4 (glucuronide derivative) [periplasm]

708. Glucuronate transport in via proton symport Losartan-M4 (glucuronide derivative), periplasmatic
   proton [periplasm] + Losartan-M4 (glucuronide derivative) [periplasm] → proton [cytosol] + Losartan-M4 (glucuronide derivative) [cytosol]

709. Losartan-N2-glucuronide / Losartan-M7 diffusion extracellular to periplasm
   Losartan-N2-glucuronide / Losartan-M7 [extracellular space] ⇌ Losartan-N2-glucuronide / Losartan-M7 [periplasm]

710. Glucuronate transport in via proton symport Losartan-N2-glucuronide / Losartan-M7, periplasmatic
   proton [periplasm] + Losartan-N2-glucuronide / Losartan-M7 [periplasm] → proton [cytosol] + Losartan-N2-glucuronide / Losartan-M7 [cytosol]

711. beta-glucuronidase reaction product export Losartan, periplasmatic
   Losartan [cytosol] → Losartan [periplasm]

712. Losartan diffusion extracellular to periplasm
   Losartan [extracellular space] ⇌ Losartan [periplasm]

713. Glycodeoxycholic Acid diffusion extracellular to periplasm
   Glycodeoxycholic Acid [extracellular space] ⇌ Glycodeoxycholic Acid [periplasm]

714. Maltohexaose diffusion extracellular to periplasm
   Maltohexaose [extracellular space] ⇌ Maltohexaose [periplasm]

715. maltohexaose transport via ABC system, periplasmatic
   ATP [cytosol] + Water [cytosol] + Maltohexaose [periplasm] → ADP [cytosol] + proton [cytosol] + Maltohexaose [cytosol] + hydrogenphosphate [cytosol]

716. maltotriose diffusion extracellular to periplasm
   maltotriose [extracellular space] ⇌ maltotriose [periplasm]

717. Maltotriose transport via ABC system, periplasmatic, EC 3.6.3
   ATP [cytosol] + Water [cytosol] + maltotriose [periplasm] → ADP [cytosol] + proton [cytosol] + maltotriose [cytosol] + hydrogenphosphate [cytosol]

718. Maltose diffusion extracellular to periplasm
   Maltose [extracellular space] ⇌ Maltose [periplasm]

719. maltose transport via ABC system, periplasmatic, EC 3.6.3.19
   ATP [cytosol] + Water [cytosol] + Maltose [periplasm] → ADP [cytosol] + proton [cytosol] + Maltose [cytosol] + hydrogenphosphate [cytosol]

720. maltose transport via PEP:Pyr PTS, periplasmatic
   Maltose [periplasm] + Phosphoenolpyruvate [cytosol] → Maltose 6-phosphate [cytosol] + Pyruvate [cytosol]

721. (S)-malate(2-) diffusion extracellular to periplasm
   L-malate [extracellular space] ⇌ L-malate [periplasm]

722. Malate transport via proton symport (2 H), periplasmatic
   2 proton [periplasm] + L-malate [periplasm] → 2 proton [cytosol] + L-malate [cytosol]

723. L-malate reversible transport via proton symport, periplasmatic
   proton [periplasm] + L-malate [periplasm] ⇌ proton [cytosol] + L-malate [cytosol]

724. D-Mannose 6-phosphate diffusion extracellular to periplasm
   D-Mannose 6-phosphate [extracellular space] ⇌ D-Mannose 6-phosphate [periplasm]

725. Mannose-6-phosphate transport via phosphate antiport, periplasmatic
   D-Mannose 6-phosphate [periplasm] + 2 hydrogenphosphate [cytosol] → D-Mannose 6-phosphate [cytosol] + 2 hydrogenphosphate [periplasm]

726. mannotriose (beta-1,4) diffusion extracellular to periplasm
   mannotriose (beta-1,4) [extracellular space] ⇌ mannotriose (beta-1,4) [periplasm]

727. mannotriose transport via ABC transporter, periplasmatic
   ATP [cytosol] + Water [cytosol] + mannotriose (beta-1,4) [periplasm] → ADP [cytosol] + proton [cytosol] + mannotriose (beta-1,4) [cytosol] + hydrogenphosphate [cytosol]

728. D-Mannose diffusion extracellular to periplasm
   D-Mannose [extracellular space] ⇌ D-Mannose [periplasm]

729. mannose transport via ABC transporter, periplasmatic
   ATP [cytosol] + Water [cytosol] + D-Mannose [periplasm] → ADP [cytosol] + proton [cytosol] + D-Mannose [cytosol] + hydrogenphosphate [cytosol]

730. D-mannose transport via PEP:Pyr PTS, periplasmatic
   D-Mannose [periplasm] + Phosphoenolpyruvate [cytosol] → D-Mannose 6-phosphate [cytosol] + Pyruvate [cytosol]

731. Midazolam-Glucuronide diffusion extracellular to periplasm
   Midazolam-Glucuronide [extracellular space] ⇌ Midazolam-Glucuronide [periplasm]

732. Glucuronate transport in via proton symport Midazolam-glucuronide, periplasmatic
   proton [periplasm] + Midazolam-Glucuronide [periplasm] → proton [cytosol] + Midazolam-Glucuronide [cytosol]

733. Midazolam Glucuronide diffusion extracellular to periplasm
   Midazolam Glucuronide [extracellular space] ⇌ Midazolam Glucuronide [periplasm]

734. Glucuronate transport in via proton symport Midazolam Glucuronide, periplasmatic
   proton [periplasm] + Midazolam Glucuronide [periplasm] → proton [cytosol] + Midazolam Glucuronide [cytosol]

735. beta-glucuronidase reaction product export Midazolam, periplasmatic
   Midazolam [cytosol] → Midazolam [periplasm]

736. Midazolam diffusion extracellular to periplasm
   Midazolam [extracellular space] ⇌ Midazolam [periplasm]

737. Melibiose diffusion extracellular to periplasm
   Melibiose [extracellular space] ⇌ Melibiose [periplasm]

738. Melibiose transport in via symport, reversible, periplasmatic
   proton [periplasm] + Melibiose [periplasm] ⇌ proton [cytosol] + Melibiose [cytosol]

739. methanol diffusion extracellular to periplasm
   methanol [extracellular space] ⇌ methanol [periplasm]

740. Methanol Diffusion, periplasmatic
   methanol [periplasm] ⇌ methanol [cytosol]

741. L-methionyl-L-alanine diffusion extracellular to periplasm
   L-methionyl-L-alanine [extracellular space] ⇌ L-methionyl-L-alanine [periplasm]

742. L-methionyl-L-alanine transport via ABC system, periplasmatic
   ATP [cytosol] + Water [cytosol] + L-methionyl-L-alanine [periplasm] → ADP [cytosol] + proton [cytosol] + L-methionyl-L-alanine [cytosol] + hydrogenphosphate [cytosol]

743. L-methionine-R-sulfoxide diffusion extracellular to periplasm
   L-methionine-R-sulfoxide [extracellular space] ⇌ L-methionine-R-sulfoxide [periplasm]

744. L-methionine R-oxide transport via ABC system, periplasmatic
   ATP [cytosol] + Water [cytosol] + L-methionine-R-sulfoxide [periplasm] → ADP [cytosol] + proton [cytosol] + L-methionine-R-sulfoxide [cytosol] + hydrogenphosphate [cytosol]

745. L-Methionine Sulfoxide diffusion extracellular to periplasm
   L-Methionine Sulfoxide [extracellular space] ⇌ L-Methionine Sulfoxide [periplasm]

746. L-methionine S-oxide transport via ABC system, periplasmatic
   ATP [cytosol] + Water [cytosol] + L-Methionine Sulfoxide [periplasm] → ADP [cytosol] + proton [cytosol] + L-Methionine Sulfoxide [cytosol] + hydrogenphosphate [cytosol]

747. D-Methionine diffusion extracellular to periplasm
   D-Methionine [extracellular space] ⇌ D-Methionine [periplasm]

748. D-methionine transport via ABC system, periplasmatic
   ATP [cytosol] + Water [cytosol] + D-Methionine [periplasm] → ADP [cytosol] + proton [cytosol] + D-Methionine [cytosol] + hydrogenphosphate [cytosol]

749. L-methionine diffusion extracellular to periplasm
   L-methionine [extracellular space] ⇌ L-methionine [periplasm]

750. magnesium diffusion extracellular to periplasm
   magnesium [extracellular space] ⇌ magnesium [periplasm]

751. magnesium transport via ABC system, periplasmatic
   ATP [cytosol] + Water [cytosol] + magnesium [periplasm] → ADP [cytosol] + proton [cytosol] + magnesium [cytosol] + hydrogenphosphate [cytosol]

752. magnesium transport in/out via permease (no H+), periplasmatic
   magnesium [cytosol] ⇌ magnesium [periplasm]

753. Misonidazole Glucuronide diffusion extracellular to periplasm
   Misonidazole Glucuronide [extracellular space] ⇌ Misonidazole Glucuronide [periplasm]

754. Glucuronate transport in via proton symport Misonidazole Glucuronide, periplasmatic
   proton [periplasm] + Misonidazole Glucuronide [periplasm] → proton [cytosol] + Misonidazole Glucuronide [cytosol]

755. beta-glucuronidase reaction product export Misonidazole, periplasmatic
   Misonidazole [cytosol] → Misonidazole [periplasm]

756. Misonidazole diffusion extracellular to periplasm
   Misonidazole [extracellular space] ⇌ Misonidazole [periplasm]

757. Menaquinone Secretion/ Uptake (Menaquinone 8), periplasmatic
   Menaquinone 8 [cytosol] ⇌ Menaquinone 8 [periplasm]

758. Menaquinone 8 diffusion extracellular to periplasm
   Menaquinone 8 [extracellular space] ⇌ Menaquinone 8 [periplasm]

759. Mn2+ diffusion extracellular to periplasm
   Mn2+ [extracellular space] ⇌ Mn2+ [periplasm]

760. manganese transport in via proton symport, periplasmatic
   proton [periplasm] + Mn2+ [periplasm] → proton [cytosol] + Mn2+ [cytosol]

761. D-Mannitol diffusion extracellular to periplasm
   D-Mannitol [extracellular space] ⇌ D-Mannitol [periplasm]

762. mannitol transport via PEP:Pyr PTS, periplasmatic
   D-Mannitol [periplasm] + Phosphoenolpyruvate [cytosol] → D-Mannitol 1-phosphate [cytosol] + Pyruvate [cytosol]

763. 3-(n-Morpholino)Propanesulfonic Acid diffusion extracellular to periplasm
   3-(n-Morpholino)Propanesulfonic Acid [extracellular space] ⇌ 3-(n-Morpholino)Propanesulfonic Acid [periplasm]

764. MOPS transport via ABC system, periplasmatic
   ATP [cytosol] + Water [cytosol] + 3-(n-Morpholino)Propanesulfonic Acid [periplasm] → ADP [cytosol] + proton [cytosol] + 3-(n-Morpholino)Propanesulfonic Acid [cytosol] + hydrogenphosphate [cytosol]

765. Menaquinone 7 secretion, periplasmatic
   Menaquinone 7 [cytosol] → Menaquinone 7 [periplasm]

766. Menaquinone 7 diffusion extracellular to periplasm
   Menaquinone 7 [extracellular space] ⇌ Menaquinone 7 [periplasm]

767. Morphine 3-Glucuronide diffusion extracellular to periplasm
   Morphine 3-Glucuronide [extracellular space] ⇌ Morphine 3-Glucuronide [periplasm]

768. Glucuronate transport in via proton symport Morphine 3-Glucuronide, periplasmatic
   proton [periplasm] + Morphine 3-Glucuronide [periplasm] → proton [cytosol] + Morphine 3-Glucuronide [cytosol]

769. Morphine 6-Glucuronide diffusion extracellular to periplasm
   Morphine 6-Glucuronide [extracellular space] ⇌ Morphine 6-Glucuronide [periplasm]

770. Glucuronate transport in via proton symport Morphine 6-Glucuronide, periplasmatic
   proton [periplasm] + Morphine 6-Glucuronide [periplasm] → proton [cytosol] + Morphine 6-Glucuronide [cytosol]

771. beta-glucuronidase reaction product export Morphine, periplasmatic
   Morphine [cytosol] → Morphine [periplasm]

772. Morphine diffusion extracellular to periplasm
   Morphine [extracellular space] ⇌ Morphine [periplasm]

773. methanesulfonate diffusion extracellular to periplasm
   methanesulfonate [extracellular space] ⇌ methanesulfonate [periplasm]

774. methanesulfonate transport via ABC system (periplasm), periplasmatic
   ATP [cytosol] + Water [cytosol] + methanesulfonate [periplasm] → ADP [cytosol] + proton [cytosol] + methanesulfonate [cytosol] + hydrogenphosphate [cytosol]

775. Transport of Thf, Extracellular , periplasmatic
   5-Methyltetrahydrofolate [cytosol] → 5-Methyltetrahydrofolate [periplasm]

776. Metronidazole Beta-D-Glucuronide diffusion extracellular to periplasm
   Metronidazole Beta-D-Glucuronide [extracellular space] ⇌ Metronidazole Beta-D-Glucuronide [periplasm]

777. Glucuronate transport in via proton symport Metronidazole Beta-D-Glucuronide, periplasmatic
   proton [periplasm] + Metronidazole Beta-D-Glucuronide [periplasm] → proton [cytosol] + Metronidazole Beta-D-Glucuronide [cytosol]

778. beta-glucuronidase reaction product export Metronidazole, periplasmatic
   Metronidazole [cytosol] → Metronidazole [periplasm]

779. Metronidazole diffusion extracellular to periplasm
   Metronidazole [extracellular space] ⇌ Metronidazole [periplasm]

780. Sodium diffusion extracellular to periplasm
   Sodium [extracellular space] ⇌ Sodium [periplasm]

781. Nicotinic acid transport by proton symport reversible, periplasmatic
   proton [cytosol] + Nicotinate [cytosol] ⇌ proton [periplasm] + Nicotinate [periplasm]

782. Nicotinate diffusion extracellular to periplasm
   Nicotinate [extracellular space] ⇌ Nicotinate [periplasm]

783. Sodium Proton Antiporter (H:Na Is 1:1), periplasmatic
   proton [periplasm] + Sodium [cytosol] ⇌ proton [cytosol] + Sodium [periplasm]

784. Nicotinamide transport by proton symport reversible, periplasmatic
   proton [cytosol] + Nicotinamide [cytosol] ⇌ proton [periplasm] + Nicotinamide [periplasm]

785. Nicotinamide diffusion extracellular to periplasm
   Nicotinamide [extracellular space] ⇌ Nicotinamide [periplasm]

786. Nitrosochloramphenicol diffusion extracellular to periplasm
   Nitrosochloramphenicol [extracellular space] ⇌ Nitrosochloramphenicol [periplasm]

787. Transport of Ammonium ion, periplasmatic
   Ammonium [periplasm] ⇌ Ammonium [cytosol]

788. Ammonium diffusion extracellular to periplasm
   Ammonium [extracellular space] ⇌ Ammonium [periplasm]

789. NMN diffusion extracellular to periplasm
   NMN [extracellular space] ⇌ NMN [periplasm]

790. NMN permease, periplasmatic
   NMN [periplasm] → NMN [cytosol]

791. Nitrite diffusion extracellular to periplasm
   Nitrite [extracellular space] ⇌ Nitrite [periplasm]

792. nitrite transport in via proton symport, irreversible, periplasmatic
   proton [periplasm] + Nitrite [periplasm] → proton [cytosol] + Nitrite [cytosol]

793. nitrate transport in via nitrite antiport, periplasmatic
   Nitrite [cytosol] + Nitrate [periplasm] → Nitrite [periplasm] + Nitrate [cytosol]

794. Nitrate diffusion extracellular to periplasm
   Nitrate [extracellular space] ⇌ Nitrate [periplasm]

795. nitrate transport via ABC system, periplasmatic, EC 3.6.3.26
   ATP [cytosol] + Water [cytosol] + Nitrate [periplasm] → ADP [cytosol] + proton [cytosol] + Nitrate [cytosol] + hydrogenphosphate [cytosol]

796. nitrate transport in via proton symport, periplasmatic
   proton [periplasm] + Nitrate [periplasm] → proton [cytosol] + Nitrate [cytosol]

797. Nisoldipine (M5) Glucuronide diffusion extracellular to periplasm
   Nisoldipine (M5) Glucuronide [extracellular space] ⇌ Nisoldipine (M5) Glucuronide [periplasm]

798. Glucuronate transport in via proton symport Nisoldipine (M5) Glucuronide, periplasmatic
   proton [periplasm] + Nisoldipine (M5) Glucuronide [periplasm] → proton [cytosol] + Nisoldipine (M5) Glucuronide [cytosol]

799. beta-glucuronidase reaction product export Nisoldipine (M5), periplasmatic
   Nisoldipine (M5) [cytosol] → Nisoldipine (M5) [periplasm]

800. Nisoldipine (M5) diffusion extracellular to periplasm
   Nisoldipine (M5) [extracellular space] ⇌ Nisoldipine (M5) [periplasm]

801. Norverapamil Glucuronide diffusion extracellular to periplasm
   Norverapamil Glucuronide [extracellular space] ⇌ Norverapamil Glucuronide [periplasm]

802. Glucuronate transport in via proton symport Norverapamil Glucuronide, periplasmatic
   proton [periplasm] + Norverapamil Glucuronide [periplasm] → proton [cytosol] + Norverapamil Glucuronide [cytosol]

803. Norverapamil diffusion extracellular to periplasm
   Norverapamil [extracellular space] ⇌ Norverapamil [periplasm]

804. Nitrazepam, Benzalin, Neozepam diffusion extracellular to periplasm
   Nitrazepam, Benzalin, Neozepam [extracellular space] ⇌ Nitrazepam, Benzalin, Neozepam [periplasm]

805. N-Hydroxylated Phenacetin Glucuronide diffusion extracellular to periplasm
   N-Hydroxylated Phenacetin Glucuronide [extracellular space] ⇌ N-Hydroxylated Phenacetin Glucuronide [periplasm]

806. Glucuronate transport in via proton symport N-Hydroxylated Phenacetin Glucuronide, periplasmatic
   N-Hydroxylated Phenacetin Glucuronide [periplasm] + proton [periplasm] → N-Hydroxylated Phenacetin Glucuronide [cytosol] + proton [cytosol]

807. beta-glucuronidase reaction product export N-Hydroxylated Phenacetin, periplasmatic
   N-Hydroxylated Phenacetin [cytosol] → N-Hydroxylated Phenacetin [periplasm]

808. N-Hydroxylated Phenacetin diffusion extracellular to periplasm
   N-Hydroxylated Phenacetin [extracellular space] ⇌ N-Hydroxylated Phenacetin [periplasm]

809. O2 transport in via diffusion, periplasmatic
   O2 [periplasm] → O2 [cytosol]

810. O2 diffusion extracellular to periplasm
   O2 [extracellular space] ⇌ O2 [periplasm]

811. octadecanoate (n-C18:0) diffusion extracellular to periplasm
   octadecanoate (n-C18:0) [extracellular space] ⇌ octadecanoate (n-C18:0) [periplasm]

812. Octadecanoate transport via proton symport, periplasmatic
   proton [periplasm] + octadecanoate (n-C18:0) [periplasm] → proton [cytosol] + octadecanoate (n-C18:0) [cytosol]

813. O-Desmethylepigalantamine Glucuronide diffusion extracellular to periplasm
   O-Desmethylepigalantamine Glucuronide [extracellular space] ⇌ O-Desmethylepigalantamine Glucuronide [periplasm]

814. Glucuronate transport in via proton symport O-Desmethylepigalantamine Glucuronide, periplasmatic
   proton [periplasm] + O-Desmethylepigalantamine Glucuronide [periplasm] → proton [cytosol] + O-Desmethylepigalantamine Glucuronide [cytosol]

815. beta-glucuronidase reaction product export O-Desmethylepigalantamine, periplasmatic
   O-Desmethylepigalantamine [cytosol] → O-Desmethylepigalantamine [periplasm]

816. O-Desmethylepigalantamine diffusion extracellular to periplasm
   O-Desmethylepigalantamine [extracellular space] ⇌ O-Desmethylepigalantamine [periplasm]

817. O-Desmethylgalantamine Glucuronide diffusion extracellular to periplasm
   O-Desmethylgalantamine Glucuronide [extracellular space] ⇌ O-Desmethylgalantamine Glucuronide [periplasm]

818. Glucuronate transport in via proton symport O-Desmethylgalantamine Glucuronide, periplasmatic
   proton [periplasm] + O-Desmethylgalantamine Glucuronide [periplasm] → proton [cytosol] + O-Desmethylgalantamine Glucuronide [cytosol]

819. beta-glucuronidase reaction product export O-Desmethylgalantamine, periplasmatic
   O-Desmethylgalantamine [cytosol] → O-Desmethylgalantamine [periplasm]

820. O-Desmethylgalantamine diffusion extracellular to periplasm
   O-Desmethylgalantamine [extracellular space] ⇌ O-Desmethylgalantamine [periplasm]

821. Etravarine Monohydroxylated Glucuronide (M7) diffusion extracellular to periplasm
   Etravarine Monohydroxylated Glucuronide (M7) [extracellular space] ⇌ Etravarine Monohydroxylated Glucuronide (M7) [periplasm]

822. Glucuronate transport in via proton symport Etravarine Monohydroxylated Glucuronide (M7), periplasmatic
   proton [periplasm] + Etravarine Monohydroxylated Glucuronide (M7) [periplasm] → proton [cytosol] + Etravarine Monohydroxylated Glucuronide (M7) [cytosol]

823. beta-glucuronidase reaction product export Etravarine Monohydroxylated (M1  M2  M3), periplasmatic
   Etravarine Monohydroxylated (M1, M2, M3) [cytosol] → Etravarine Monohydroxylated (M1, M2, M3) [periplasm]

824. Etravarine Monohydroxylated (M1, M2, M3) diffusion extracellular to periplasm
   Etravarine Monohydroxylated (M1, M2, M3) [extracellular space] ⇌ Etravarine Monohydroxylated (M1, M2, M3) [periplasm]

825. Phenobarbital O-Glucuronide diffusion extracellular to periplasm
   Phenobarbital O-Glucuronide [extracellular space] ⇌ Phenobarbital O-Glucuronide [periplasm]

826. Glucuronate transport in via proton symport Phenobarbital O-Glucuronide, periplasmatic
   proton [periplasm] + Phenobarbital O-Glucuronide [periplasm] → proton [cytosol] + Phenobarbital O-Glucuronide [cytosol]

827. beta-glucuronidase reaction product export P-Hydroxyphenobarbital, periplasmatic
   P-Hydroxyphenobarbital [cytosol] → P-Hydroxyphenobarbital [periplasm]

828. P-Hydroxyphenobarbital diffusion extracellular to periplasm
   P-Hydroxyphenobarbital [extracellular space] ⇌ P-Hydroxyphenobarbital [periplasm]

829. Oxalate secretion by diffusion, periplasmatic
   oxalate(2-) [cytosol] → oxalate(2-) [periplasm]

830. oxalate(2-) diffusion extracellular to periplasm
   oxalate(2-) [extracellular space] ⇌ oxalate(2-) [periplasm]

831. phenylacetate diffusion extracellular to periplasm
   phenylacetate [extracellular space] ⇌ phenylacetate [periplasm]

832. phenylacetate transport in via proton symporter, periplasmatic
   proton [periplasm] + phenylacetate [periplasm] ⇌ proton [cytosol] + phenylacetate [cytosol]

833. Lead diffusion extracellular to periplasm
   Lead [extracellular space] ⇌ Lead [periplasm]

834. Lead (Pb+2) ABC transporter, periplasmatic
   ATP [cytosol] + Water [cytosol] + Lead [cytosol] → ADP [cytosol] + proton [cytosol] + Lead [periplasm] + hydrogenphosphate [cytosol]

835. p-Cresol diffusion extracellular to periplasm
   p-Cresol [extracellular space] ⇌ p-Cresol [periplasm]

836. p-cresol transport via proton symport, periplasmatic
   proton [periplasm] + p-Cresol [periplasm] ⇌ proton [cytosol] + p-Cresol [cytosol]

837. Protoheme diffusion extracellular to periplasm
   Protoheme [extracellular space] ⇌ Protoheme [periplasm]

838. Heme transport via ABC system, periplasmatic
   ATP [cytosol] + Water [cytosol] + Protoheme [periplasm] → ADP [cytosol] + proton [cytosol] + Protoheme [cytosol] + hydrogenphosphate [cytosol]

839. L-phenylalanine diffusion extracellular to periplasm
   L-phenylalanine [extracellular space] ⇌ L-phenylalanine [periplasm]

840. L-phenylalanine transport via proton symport, periplasmatic
   proton [periplasm] + L-phenylalanine [periplasm] → proton [cytosol] + L-phenylalanine [cytosol]

841. Transport of L-Phenylalanine  via Diffusion, periplasmatic
   L-phenylalanine [periplasm] ⇌ L-phenylalanine [cytosol]

842. 3-(3-Hydroxyphenyl)Propionate Glucuronide diffusion extracellular to periplasm
   3-(3-Hydroxyphenyl)Propionate Glucuronide [extracellular space] ⇌ 3-(3-Hydroxyphenyl)Propionate Glucuronide [periplasm]

843. Glucuronate transport in via proton symport 3-(3-Hydroxyphenyl)Propionate Glucuronide, periplasmatic
   proton [periplasm] + 3-(3-Hydroxyphenyl)Propionate Glucuronide [periplasm] → proton [cytosol] + 3-(3-Hydroxyphenyl)Propionate Glucuronide [cytosol]

844. beta-glucuronidase reaction product export 3-(3-hydroxyphenyl)propionate, periplasmatic
   p-hydroxyphenylpropionic acid [cytosol] → p-hydroxyphenylpropionic acid [periplasm]

845. p-hydroxyphenylpropionic acid diffusion extracellular to periplasm
   p-hydroxyphenylpropionic acid [extracellular space] ⇌ p-hydroxyphenylpropionic acid [periplasm]

846. Phenacetin Glucuronide diffusion extracellular to periplasm
   Phenacetin Glucuronide [extracellular space] ⇌ Phenacetin Glucuronide [periplasm]

847. Glucuronate transport in via proton symport Phenacetin Glucuronide, periplasmatic
   proton [periplasm] + Phenacetin Glucuronide [periplasm] → proton [cytosol] + Phenacetin Glucuronide [cytosol]

848. Pimelate diffusion extracellular to periplasm
   Pimelate [extracellular space] ⇌ Pimelate [periplasm]

849. pimelate transport via diffusion, reversible, periplasmatic
   Pimelate [periplasm] ⇌ Pimelate [cytosol]

850. phosphate transport via ABC system, periplasmatic
   ATP [cytosol] + Water [cytosol] + hydrogenphosphate [periplasm] → ADP [cytosol] + proton [cytosol] + 2 hydrogenphosphate [cytosol]

851. PIt6b irreversible, periplasmatic
   proton [periplasm] + hydrogenphosphate [periplasm] → proton [cytosol] + hydrogenphosphate [cytosol]

852. PIt7ir, periplasmatic
   3 Sodium [periplasm] + hydrogenphosphate [periplasm] → 3 Sodium [cytosol] + hydrogenphosphate [cytosol]

853. hydrogenphosphate diffusion extracellular to periplasm
   hydrogenphosphate [extracellular space] ⇌ hydrogenphosphate [periplasm]

854. (R)-Pantothenate diffusion extracellular to periplasm
   (R)-Pantothenate [extracellular space] ⇌ (R)-Pantothenate [periplasm]

855. Pantothenate sodium symporter, periplasmatic
   Sodium [periplasm] + (R)-Pantothenate [periplasm] → Sodium [cytosol] + (R)-Pantothenate [cytosol]

856. Propionate transport via proton symport reversible, periplasmatic
   proton [cytosol] + Propionate [cytosol] ⇌ proton [periplasm] + Propionate [periplasm]

857. propionate diffusion extracellular to periplasm
   Propionate [extracellular space] ⇌ Propionate [periplasm]

858. Diphosphate exporter, periplasmatic
   Diphosphate [cytosol] → Diphosphate [periplasm]

859. Diphosphate diffusion extracellular to periplasm
   Diphosphate [extracellular space] ⇌ Diphosphate [periplasm]

860. Phenylpropanoate diffusion extracellular to periplasm
   Phenylpropanoate [extracellular space] ⇌ Phenylpropanoate [periplasm]

861. 3-phenylpropionate transport via proton symport, reversible, periplasmatic
   proton [periplasm] + Phenylpropanoate [periplasm] ⇌ proton [cytosol] + Phenylpropanoate [cytosol]

862. Probenecid Acyl Beta-D-Glucuronide diffusion extracellular to periplasm
   Probenecid Acyl Beta-D-Glucuronide [extracellular space] ⇌ Probenecid Acyl Beta-D-Glucuronide [periplasm]

863. Glucuronate transport in via proton symport Probenecid Acyl Beta-D-Glucuronide, periplasmatic
   proton [periplasm] + Probenecid Acyl Beta-D-Glucuronide [periplasm] → proton [cytosol] + Probenecid Acyl Beta-D-Glucuronide [cytosol]

864. beta-glucuronidase reaction product export Probenecid, periplasmatic
   Probenecid [cytosol] → Probenecid [periplasm]

865. Probenecid diffusion extracellular to periplasm
   Probenecid [extracellular space] ⇌ Probenecid [periplasm]

866. Prontosil Glucuronide diffusion extracellular to periplasm
   Prontosil Glucuronide [extracellular space] ⇌ Prontosil Glucuronide [periplasm]

867. Glucuronate transport in via proton symport Prontosil Glucuronide, periplasmatic
   proton [periplasm] + Prontosil Glucuronide [periplasm] → proton [cytosol] + Prontosil Glucuronide [cytosol]

868. beta-glucuronidase reaction product export Prontosil, periplasmatic
   Prontosil [cytosol] → Prontosil [periplasm]

869. Prontosil diffusion extracellular to periplasm
   Prontosil [extracellular space] ⇌ Prontosil [periplasm]

870. Propranolol Glucuronide diffusion extracellular to periplasm
   Propranolol Glucuronide [extracellular space] ⇌ Propranolol Glucuronide [periplasm]

871. Glucuronate transport in via proton symport Propranolol Glucuronide, periplasmatic
   proton [periplasm] + Propranolol Glucuronide [periplasm] → proton [cytosol] + Propranolol Glucuronide [cytosol]

872. beta-glucuronidase reaction product export Propranolol, periplasmatic
   Propranolol [cytosol] → Propranolol [periplasm]

873. Propranolol diffusion extracellular to periplasm
   Propranolol [extracellular space] ⇌ Propranolol [periplasm]

874. L-proline diffusion extracellular to periplasm
   L-proline [extracellular space] ⇌ L-proline [periplasm]

875. Transport of Proline via Pat4, periplasmatic
   L-proline [periplasm] ⇌ L-proline [cytosol]

876. L-proline transport via ABC system, periplasmatic
   ATP [cytosol] + Water [cytosol] + L-proline [periplasm] → ADP [cytosol] + proton [cytosol] + hydrogenphosphate [cytosol] + L-proline [cytosol]

877. L proline transport in via proton symport, periplasmatic
   proton [periplasm] + L-proline [periplasm] → proton [cytosol] + L-proline [cytosol]

878. Na+/Proline-L Symporter, periplasmatic
   Sodium [periplasm] + L-proline [periplasm] → Sodium [cytosol] + L-proline [cytosol]

879. Paroxetine Mii Glucuronide diffusion extracellular to periplasm
   Paroxetine Mii Glucuronide [extracellular space] ⇌ Paroxetine Mii Glucuronide [periplasm]

880. Glucuronate transport in via proton symport Paroxetine Mii Glucuronide, periplasmatic
   proton [periplasm] + Paroxetine Mii Glucuronide [periplasm] → proton [cytosol] + Paroxetine Mii Glucuronide [cytosol]

881. beta-glucuronidase reaction product export Paroxetine Mii, periplasmatic
   Paroxetine Mii [cytosol] → Paroxetine Mii [periplasm]

882. Paroxetine Mii diffusion extracellular to periplasm
   Paroxetine Mii [extracellular space] ⇌ Paroxetine Mii [periplasm]

883. Paroxetine Mi Glucuronide diffusion extracellular to periplasm
   Paroxetine Mi Glucuronide [extracellular space] ⇌ Paroxetine Mi Glucuronide [periplasm]

884. Glucuronate transport in via proton symport Paroxetine Mi Glucuronide, periplasmatic
   proton [periplasm] + Paroxetine Mi Glucuronide [periplasm] → proton [cytosol] + Paroxetine Mi Glucuronide [cytosol]

885. beta-glucuronidase reaction product export Paroxetine Mi, periplasmatic
   Paroxetine Mi [cytosol] → Paroxetine Mi [periplasm]

886. Paroxetine Mi diffusion extracellular to periplasm
   Paroxetine Mi [extracellular space] ⇌ Paroxetine Mi [periplasm]

887. pitavastatin-glucuronide diffusion extracellular to periplasm
   pitavastatin-glucuronide [extracellular space] ⇌ pitavastatin-glucuronide [periplasm]

888. Glucuronate transport in via proton symport pitavastatin-glucuronide, periplasmatic
   proton [periplasm] + pitavastatin-glucuronide [periplasm] → proton [cytosol] + pitavastatin-glucuronide [cytosol]

889. beta-glucuronidase reaction product export pitavastatin, periplasmatic
   pitavastatin [cytosol] → pitavastatin [periplasm]

890. pitavastatin diffusion extracellular to periplasm
   pitavastatin [extracellular space] ⇌ pitavastatin [periplasm]

891. pravastatin glucuronide diffusion extracellular to periplasm
   pravastatin glucuronide [extracellular space] ⇌ pravastatin glucuronide [periplasm]

892. Glucuronate transport in via proton symport pravastatin glucuronide, periplasmatic
   proton [periplasm] + pravastatin glucuronide [periplasm] → proton [cytosol] + pravastatin glucuronide [cytosol]

893. beta-glucuronidase reaction product export pravastatin, periplasmatic
   pravastatin [cytosol] → pravastatin [periplasm]

894. pravastatin diffusion extracellular to periplasm
   pravastatin [extracellular space] ⇌ pravastatin [periplasm]

895. Pyridoxamine diffusion extracellular to periplasm
   Pyridoxamine [extracellular space] ⇌ Pyridoxamine [periplasm]

896. Pyridoxamine transport via ECF transporter, periplasmatic
   ATP [cytosol] + Water [cytosol] + Pyridoxamine [periplasm] → ADP [cytosol] + proton [cytosol] + hydrogenphosphate [cytosol] + Pyridoxamine [cytosol]

897. Pyridoxine diffusion extracellular to periplasm
   Pyridoxine [extracellular space] ⇌ Pyridoxine [periplasm]

898. Pyridoxine transport via ECF transporter, periplasmatic
   ATP [cytosol] + Water [cytosol] + Pyridoxine [periplasm] → ADP [cytosol] + proton [cytosol] + hydrogenphosphate [cytosol] + Pyridoxine [cytosol]

899. Pyridoxal diffusion extracellular to periplasm
   Pyridoxal [extracellular space] ⇌ Pyridoxal [periplasm]

900. Pyridoxal transport via ECF transporter, periplasmatic
   ATP [cytosol] + Water [cytosol] + Pyridoxal [periplasm] → ADP [cytosol] + proton [cytosol] + hydrogenphosphate [cytosol] + Pyridoxal [cytosol]

901. Lactam N-Glucuronide Of R406 diffusion extracellular to periplasm
   Lactam N-Glucuronide Of R406 [extracellular space] ⇌ Lactam N-Glucuronide Of R406 [periplasm]

902. Glucuronate transport in via proton symport Lactam N-Glucuronide Of R406, periplasmatic
   proton [periplasm] + Lactam N-Glucuronide Of R406 [periplasm] → proton [cytosol] + Lactam N-Glucuronide Of R406 [cytosol]

903. beta-glucuronidase reaction product export R406, periplasmatic
   R406 [cytosol] → R406 [periplasm]

904. R406 diffusion extracellular to periplasm
   R406 [extracellular space] ⇌ R406 [periplasm]

905. Glucuronide R529 diffusion extracellular to periplasm
   Glucuronide R529 [extracellular space] ⇌ Glucuronide R529 [periplasm]

906. Glucuronate transport in via proton symport Glucuronide R529, periplasmatic
   proton [periplasm] + Glucuronide R529 [periplasm] → proton [cytosol] + Glucuronide R529 [cytosol]

907. beta-glucuronidase reaction product export R529, periplasmatic
   R529 [cytosol] → R529 [periplasm]

908. R529 diffusion extracellular to periplasm
   R529 [extracellular space] ⇌ R529 [periplasm]

909. R788 (Fostamatinib) diffusion extracellular to periplasm
   R788 (Fostamatinib) [extracellular space] ⇌ R788 (Fostamatinib) [periplasm]

910. regorafenib-N-?î?Ö-glucuronide diffusion extracellular to periplasm
   regorafenib-N-ß-glucuronide [extracellular space] ⇌ regorafenib-N-ß-glucuronide [periplasm]

911. Glucuronate transport in via proton symport regorafenib-glucuronide, periplasmatic
   proton [periplasm] + regorafenib-N-ß-glucuronide [periplasm] → proton [cytosol] + regorafenib-N-ß-glucuronide [cytosol]

912. beta-glucuronidase reaction product export regorafenib, periplasmatic
   Regorafenib [cytosol] → Regorafenib [periplasm]

913. Regorafenib diffusion extracellular to periplasm
   Regorafenib [extracellular space] ⇌ Regorafenib [periplasm]

914. Repaglinide Acyl-Beta-D-Glucuronide diffusion extracellular to periplasm
   Repaglinide Acyl-Beta-D-Glucuronide [extracellular space] ⇌ Repaglinide Acyl-Beta-D-Glucuronide [periplasm]

915. Glucuronate transport in via proton symport Repaglinide Acyl-Beta-D-Glucuronide, periplasmatic
   proton [periplasm] + Repaglinide Acyl-Beta-D-Glucuronide [periplasm] → proton [cytosol] + Repaglinide Acyl-Beta-D-Glucuronide [cytosol]

916. beta-glucuronidase reaction product export Repaglinide, periplasmatic
   Repaglinide [cytosol] → Repaglinide [periplasm]

917. Repaglinide diffusion extracellular to periplasm
   Repaglinide [extracellular space] ⇌ Repaglinide [periplasm]

918. Riboflavin diffusion extracellular to periplasm
   Riboflavin [extracellular space] ⇌ Riboflavin [periplasm]

919. riboflavin transport in via proton symport reversible, periplasmatic
   proton [periplasm] + Riboflavin [periplasm] ⇌ proton [cytosol] + Riboflavin [cytosol]

920. D-ribose diffusion extracellular to periplasm
   D-ribose [extracellular space] ⇌ D-ribose [periplasm]

921. D-ribose transport via ABC system, periplasmatic, EC 3.6.3.17
   ATP [cytosol] + Water [cytosol] + D-ribose [periplasm] → ADP [cytosol] + proton [cytosol] + hydrogenphosphate [cytosol] + D-ribose [cytosol]

922. D-ribose transport out via ABC system, periplasmatic
   ATP [cytosol] + Water [cytosol] + D-ribose [cytosol] → ADP [cytosol] + proton [cytosol] + hydrogenphosphate [cytosol] + D-ribose [periplasm]

923. SKF 104557 Carbamyl Glucuronide diffusion extracellular to periplasm
   SKF 104557 Carbamyl Glucuronide [extracellular space] ⇌ SKF 104557 Carbamyl Glucuronide [periplasm]

924. Glucuronate transport in via proton symport SKF 104557 Carbamyl Glucuronide, periplasmatic
   proton [periplasm] + SKF 104557 Carbamyl Glucuronide [periplasm] → proton [cytosol] + SKF 104557 Carbamyl Glucuronide [cytosol]

925. beta-glucuronidase reaction product export SKF 104557  (N-Despropyl Ropinirole), periplasmatic
   SKF 104557 (N-Despropyl Ropinirole) [cytosol] → SKF 104557 (N-Despropyl Ropinirole) [periplasm]